A KEGG organism pathway
Organism: Cellulophaga algicola (Prokaryotes > Bacteria > Bacteroidota > Cellulophaga) (part 4 of 7)
Derived from the reference map by orthology, which does not show that the pathway is active here.

Reaction sequence 55:
1. L-Glutamine <=> Carbamoyl phosphate. 2 ATP + L-Glutamine + HCO3- + H2O <=> 2 ADP + Orthophosphate + L-Glutamate + Carbamoyl phosphate (R00575, EC 6.3.5.5). Catalysed by carbamoyl-phosphate synthase large subunit: Celal_0080; carbamoyl-phosphate synthase small subunit: Celal_0598.
2. Carbamoyl phosphate <=> N-Carbamoyl-L-aspartate. Carbamoyl phosphate + L-Aspartate <=> Orthophosphate + N-Carbamoyl-L-aspartate (R01397, EC 2.1.3.2). Catalysed by aspartate carbamoyltransferase catalytic subunit: Celal_2887.
3. N-Carbamoyl-L-aspartate <=> (S)-Dihydroorotate. (S)-Dihydroorotate + H2O <=> N-Carbamoyl-L-aspartate (R01993, EC 3.5.2.3). Catalysed by dihydroorotase: Celal_1024, Celal_3467.
4. (S)-Dihydroorotate <=> Orotate. (S)-Dihydroorotate + Quinone <=> Orotate + Hydroquinone (R01868, EC 1.3.5.2). Catalysed by dihydroorotate dehydrogenase: Celal_0345.
5. Orotate + 5-Phospho-alpha-D-ribose 1-diphosphate <=> Orotidine 5'-phosphate. Orotidine 5'-phosphate + Diphosphate <=> Orotate + 5-Phospho-alpha-D-ribose 1-diphosphate (R01870, EC 2.4.2.10). Catalysed by orotate phosphoribosyltransferase: Celal_2329.
6. Orotidine 5'-phosphate <=> UMP. Orotidine 5'-phosphate <=> UMP + CO2 (R00965, EC 4.1.1.23). Catalysed by orotidine-5'-phosphate decarboxylase: Celal_0396.

Reaction sequence 56 (genes listed for only part of it):
1. L-Glutamate <=> N-Acetyl-L-glutamate. Reaction R00259. No gene is listed for this step.
2. N-Acetyl-L-glutamate <=> N-Acetyl-L-glutamate 5-phosphate. ATP + N-Acetyl-L-glutamate <=> ADP + N-Acetyl-L-glutamate 5-phosphate (R02649, EC 2.7.2.8). Catalysed by acetylglutamate kinase: Celal_0962.
3. N-Acetyl-L-glutamate 5-phosphate <=> N-Acetyl-L-glutamate 5-semialdehyde. N-Acetyl-L-glutamate 5-semialdehyde + Orthophosphate + NADP+ <=> N-Acetyl-L-glutamate 5-phosphate + NADPH + H+ (R03443, EC 1.2.1.38). Catalysed by N-acetyl-gamma-glutamyl-phosphate reductase: Celal_0956.
4. N-Acetyl-L-glutamate 5-semialdehyde <=> N-Acetylornithine. N-Acetylornithine + 2-Oxoglutarate <=> N-Acetyl-L-glutamate 5-semialdehyde + L-Glutamate (R02283, EC 2.6.1.11). Catalysed by acetylornithine/N-succinyldiaminopimelate aminotransferase: Celal_0958, Celal_2732.
5. N-Acetylornithine + Carbamoyl phosphate <=> N-Acetyl-L-citrulline. Reaction R07245. No gene is listed for this step.
6. N-Acetyl-L-citrulline <=> L-Citrulline. N-Acetyl-L-citrulline + H2O <=> Acetate + L-Citrulline (R09107, EC 3.5.1.16). Catalysed by acetylornithine deacetylase: Celal_0963.
7. L-Citrulline + L-Aspartate <=> N-(L-Arginino)succinate. ATP + L-Citrulline + L-Aspartate <=> AMP + Diphosphate + N-(L-Arginino)succinate (R01954, EC 6.3.4.5). Catalysed by argininosuccinate synthase: Celal_0955.
8. N-(L-Arginino)succinate <=> L-Arginine + Fumarate. N-(L-Arginino)succinate <=> Fumarate + L-Arginine (R01086, EC 4.3.2.1). Catalysed by argininosuccinate lyase: Celal_0964.

Reaction sequence 57 (genes listed for only part of it):
1. D-Fructose 6-phosphate <=> D-Glucosamine 6-phosphate. L-Glutamine + D-Fructose 6-phosphate <=> L-Glutamate + D-Glucosamine 6-phosphate (R00768, EC 2.6.1.16). Catalysed by glutamine---fructose-6-phosphate transaminase (isomerizing): Celal_1157.
2. D-Glucosamine 6-phosphate <=> alpha-D-Glucosamine 1-phosphate. Reaction R02060. No gene is listed for this step.
3. alpha-D-Glucosamine 1-phosphate <=> N-Acetyl-alpha-D-glucosamine 1-phosphate. Acetyl-CoA + alpha-D-Glucosamine 1-phosphate <=> CoA + N-Acetyl-alpha-D-glucosamine 1-phosphate (R05332, EC 2.3.1.157). Catalysed by bifunctional UDP-N-acetylglucosamine pyrophosphorylase / glucosamine-1-phosphate N-acetyltransferase: Celal_3594.
4. N-Acetyl-alpha-D-glucosamine 1-phosphate <=> UDP-N-acetyl-alpha-D-glucosamine. UTP + N-Acetyl-alpha-D-glucosamine 1-phosphate <=> Diphosphate + UDP-N-acetyl-alpha-D-glucosamine (R00416, EC 2.7.7.23). Catalysed by bifunctional UDP-N-acetylglucosamine pyrophosphorylase / glucosamine-1-phosphate N-acetyltransferase: Celal_3594.
5. UDP-N-acetyl-alpha-D-glucosamine <=> UDP-N-acetyl-3-(1-carboxyvinyl)-D-glucosamine. Phosphoenolpyruvate + UDP-N-acetyl-alpha-D-glucosamine <=> UDP-N-acetyl-3-(1-carboxyvinyl)-D-glucosamine + Orthophosphate (R00660, EC 2.5.1.7). Catalysed by UDP-N-acetylglucosamine 1-carboxyvinyltransferase: Celal_3341.
6. UDP-N-acetyl-3-(1-carboxyvinyl)-D-glucosamine <=> UDP-N-acetylmuramate. UDP-N-acetylmuramate + NAD+ <=> UDP-N-acetyl-3-(1-carboxyvinyl)-D-glucosamine + NADH + H+ (R03191, EC 1.3.1.98). Catalysed by UDP-N-acetylmuramate dehydrogenase: Celal_2310. Alternatively: UDP-N-acetylmuramate + NADP+ <=> UDP-N-acetyl-3-(1-carboxyvinyl)-D-glucosamine + NADPH + H+ (R03192, EC 1.3.1.98). Catalysed by UDP-N-acetylmuramate dehydrogenase: Celal_2310.

Reaction sequence 58 (genes listed for only part of it):
1. GTP <=> Formamidopyrimidine nucleoside triphosphate. Reaction R00428 (Celal_0501, Celal_3478), as in step 1 of reaction sequence 44.
2. Formamidopyrimidine nucleoside triphosphate <=> 2,5-Diaminopyrimidine nucleoside triphosphate. Reaction R05046 (Celal_0501, Celal_3478), as in step 2 of reaction sequence 44.
3. 2,5-Diaminopyrimidine nucleoside triphosphate <=> 2,5-Diamino-6-(5'-triphosphoryl-3',4'-trihydroxy-2'-oxopentyl)-amino-4-oxopyrimidine. Reaction R05048 (Celal_0501, Celal_3478), as in step 3 of reaction sequence 44.
4. 2,5-Diamino-6-(5'-triphosphoryl-3',4'-trihydroxy-2'-oxopentyl)-amino-4-oxopyrimidine <=> 7,8-Dihydroneopterin 3'-triphosphate. Reaction R04639 (Celal_0501, Celal_3478), as in step 4 of reaction sequence 44.
5. 7,8-Dihydroneopterin 3'-triphosphate <=> 6-Carboxy-5,6,7,8-tetrahydropterin. 7,8-Dihydroneopterin 3'-triphosphate + H2O <=> 6-Carboxy-5,6,7,8-tetrahydropterin + Acetaldehyde + Triphosphate (R09959, EC 4.1.2.50). Catalysed by 6-pyruvoyltetrahydropterin/6-carboxytetrahydropterin synthase: Celal_1308, Celal_2392.
6. 6-Carboxy-5,6,7,8-tetrahydropterin <=> 7-Carboxy-7-carbaguanine. 6-Carboxy-5,6,7,8-tetrahydropterin <=> 7-Carboxy-7-carbaguanine + Ammonia (R10002, EC 4.3.99.3). Catalysed by 7-carboxy-7-deazaguanine synthase: Celal_0573.
7. 7-Carboxy-7-carbaguanine <=> 7-Cyano-7-carbaguanine. Reaction R09978. No gene is listed for this step.
8. 7-Cyano-7-carbaguanine <=> 7-Aminomethyl-7-carbaguanine. Reaction R07605. No gene is listed for this step.

Reaction sequence 59 (genes listed for only part of it):
1. Phosphoenolpyruvate + D-Erythrose 4-phosphate <=> 2-Dehydro-3-deoxy-D-arabino-heptonate 7-phosphate. Reaction R01826. No gene is listed for this step.
2. 2-Dehydro-3-deoxy-D-arabino-heptonate 7-phosphate <=> 3-Dehydroquinate. 2-Dehydro-3-deoxy-D-arabino-heptonate 7-phosphate <=> 3-Dehydroquinate + Orthophosphate (R03083, EC 4.2.3.4). Catalysed by 3-dehydroquinate synthase: Celal_4183.
3. 3-Dehydroquinate <=> 3-Dehydroshikimate. 3-Dehydroquinate <=> 3-Dehydroshikimate + H2O (R03084, EC 4.2.1.10). Catalysed by 3-dehydroquinate dehydratase II: Celal_2867.
4. 3-Dehydroshikimate <=> Shikimate. Reaction R02413. No gene is listed for this step.
5. Shikimate <=> Shikimate 3-phosphate. ATP + Shikimate <=> ADP + Shikimate 3-phosphate (R02412, EC 2.7.1.71). Catalysed by shikimate kinase: Celal_2536.
6. Shikimate 3-phosphate <=> 5-O-(1-Carboxyvinyl)-3-phosphoshikimate. Phosphoenolpyruvate + Shikimate 3-phosphate <=> Orthophosphate + 5-O-(1-Carboxyvinyl)-3-phosphoshikimate (R03460, EC 2.5.1.19). Catalysed by 3-phosphoshikimate 1-carboxyvinyltransferase: Celal_2189.
7. 5-O-(1-Carboxyvinyl)-3-phosphoshikimate <=> Chorismate. 5-O-(1-Carboxyvinyl)-3-phosphoshikimate <=> Chorismate + Orthophosphate (R01714, EC 4.2.3.5). Catalysed by chorismate synthase: Celal_3808.

Reaction sequence 60 (genes listed for only part of it):
1. L-Aspartate <=> Iminoaspartate. L-Aspartate + NAD+ <=> Iminoaspartate + NADH + H+ (R07410, EC 1.4.1.21). Catalysed by aspartate dehydrogenase: Celal_0257. Alternatively: L-Aspartate + NADP+ <=> Iminoaspartate + NADPH + H+ (R07407, EC 1.4.1.21). Catalysed by aspartate dehydrogenase: Celal_0257.
2. Iminoaspartate <=> Quinolinate. Reaction R04292. No gene is listed for this step.
3. Quinolinate <=> Nicotinate D-ribonucleotide. Reaction R03348 (Celal_0037), as in step 7 of reaction sequence 53.
4. Nicotinate D-ribonucleotide <=> Deamino-NAD+. Reaction R03005 (Celal_1752), as in step 8 of reaction sequence 53.
5. Deamino-NAD+ <=> NAD+. Reaction R00189 (Celal_2201), as in step 9 of reaction sequence 53.

Reaction sequence 61 (genes listed for only part of it):
1. UDP <=> dUDP. Reaction R02018 (Celal_1738, Celal_3217, Celal_1737, Celal_3216), as in step 7 of reaction sequence 10.
2. dUDP <=> dUTP. Reaction R02331 (Celal_2758), as in step 8 of reaction sequence 10.
3. dUTP <=> dUMP. dUTP + H2O <=> dUMP + Diphosphate (R02100, EC 3.6.1.23). Catalysed by dUTP diphosphatase: Celal_1533.
4. dUMP <=> dTMP. dUMP + 5,10-Methylenetetrahydrofolate <=> Dihydrofolate + dTMP (R02101, EC 2.1.1.45). Catalysed by thymidylate synthase: Celal_2147.
5. dTMP <=> dTDP. Reaction R02094. No gene is listed for this step.
6. dTDP <=> dTTP. ATP + dTDP <=> ADP + dTTP (R02093, EC 2.7.4.6). Catalysed by nucleoside-diphosphate kinase: Celal_2758.

Reaction sequence 62 (genes listed for only part of it):
1. L-Tyrosine <=> 3-(4-Hydroxyphenyl)pyruvate. L-Tyrosine + 2-Oxoglutarate <=> 3-(4-Hydroxyphenyl)pyruvate + L-Glutamate (R00734, EC 2.6.1.1, 2.6.1.9). Catalysed by aspartate aminotransferase: Celal_2251, Celal_2311; histidinol-phosphate aminotransferase: Celal_4156.
2. 3-(4-Hydroxyphenyl)pyruvate <=> Homogentisate. 3-(4-Hydroxyphenyl)pyruvate + Oxygen <=> Homogentisate + CO2 (R02521, EC 1.13.11.27). Catalysed by 4-hydroxyphenylpyruvate dioxygenase: Celal_1193.
3. Homogentisate <=> 4-Maleylacetoacetate. Homogentisate + Oxygen <=> 4-Maleylacetoacetate (R02519, EC 1.13.11.5). Catalysed by homogentisate 1,2-dioxygenase: Celal_1980.
4. 4-Maleylacetoacetate <=> 4-Fumarylacetoacetate. Reaction R03181. No gene is listed for this step.
5. 4-Fumarylacetoacetate <=> Acetoacetate + Fumarate. Acetoacetate + Fumarate <=> 4-Fumarylacetoacetate + H2O (R01364, EC 3.7.1.2). Catalysed by fumarylacetoacetase: Celal_3675.

Reaction sequence 63 (genes listed for only part of it):
1. L-Valine <=> 3-Methyl-2-oxobutanoic acid. Reaction R01214 (Celal_0376, Celal_3333), as in step 5 of reaction sequence 4.
2. 3-Methyl-2-oxobutanoic acid <=> 2-Dehydropantoate. 5,10-Methylenetetrahydrofolate + 3-Methyl-2-oxobutanoic acid + H2O <=> Tetrahydrofolate + 2-Dehydropantoate (R01226, EC 2.1.2.11). Catalysed by 3-methyl-2-oxobutanoate hydroxymethyltransferase: Celal_3384.
3. 2-Dehydropantoate <=> (R)-Pantoate. Reaction R02472. No gene is listed for this step.
4. New starting compound: L-Aspartate <=> beta-Alanine. L-Aspartate <=> beta-Alanine + CO2 (R00489, EC 4.1.1.11). Catalysed by aspartate 1-decarboxylase: Celal_1161.
5. (R)-Pantoate + beta-Alanine <=> Pantothenate. ATP + (R)-Pantoate + beta-Alanine <=> AMP + Diphosphate + Pantothenate (R02473, EC 6.3.2.1). Catalysed by pantoate--beta-alanine ligase: Celal_1160.

Reaction sequence 64 (genes listed for only part of it):
1. Acetyl-CoA <=> Acetoacetyl-CoA. Reaction R00238 (Celal_2932, Celal_0105), as in step 28 of reaction sequence 43.
2. Acetoacetyl-CoA + Acetyl-CoA <=> (S)-3-Hydroxy-3-methylglutaryl-CoA. Reaction R01978. No gene is listed for this step.
3. (S)-3-Hydroxy-3-methylglutaryl-CoA <=> (R)-Mevalonate. Reaction R02082. No gene is listed for this step.
4. (R)-Mevalonate <=> (R)-5-Phosphomevalonate. ATP + (R)-Mevalonate <=> ADP + (R)-5-Phosphomevalonate (R02245, EC 2.7.1.36). Catalysed by mevalonate kinase: Celal_0971.
5. (R)-5-Phosphomevalonate <=> (R)-5-Diphosphomevalonate. Reaction R03245. No gene is listed for this step.
6. (R)-5-Diphosphomevalonate <=> Isopentenyl diphosphate. ATP + (R)-5-Diphosphomevalonate <=> ADP + Orthophosphate + Isopentenyl diphosphate + CO2 (R01121, EC 4.1.1.33). Catalysed by diphosphomevalonate decarboxylase: Celal_0972.
7. Isopentenyl diphosphate <=> Dimethylallyl diphosphate (R01123, EC 5.3.3.2). Catalysed by isopentenyl-diphosphate Delta-isomerase: Celal_0026, Celal_2391.

Reaction sequence 65 (genes listed for only part of it):
1. Sulfate <=> Adenylyl sulfate. ATP + Sulfate <=> Diphosphate + Adenylyl sulfate (R00529, EC 2.7.7.4). Catalysed by sulfate adenylyltransferase subunit 1: Celal_2169; sulfate adenylyltransferase subunit 2: Celal_2168.
2. Adenylyl sulfate <=> 3'-Phosphoadenylyl sulfate. Reaction R00509. No gene is listed for this step.
3. 3'-Phosphoadenylyl sulfate <=> Sulfite. Thioredoxin + 3'-Phosphoadenylyl sulfate <=> Thioredoxin disulfide + Sulfite + Adenosine 3',5'-bisphosphate (R02021, EC 1.8.4.8). Catalysed by phosphoadenosine phosphosulfate reductase: Celal_2167.
4. Sulfite <=> Hydrogen sulfide. Hydrogen sulfide + 3 NADP+ + 3 H2O <=> Sulfite + 3 NADPH + 3 H+ (R00858, EC 1.8.1.2). Catalysed by sulfite reductase (NADPH) flavoprotein alpha-component: Celal_1918. Alternatively: Hydrogen sulfide + 6 Oxidized ferredoxin + 3 H2O <=> Sulfite + 6 Reduced ferredoxin + 6 H+ (R00859, EC 1.8.7.1). Catalysed by sulfite reductase (ferredoxin): Celal_2170.

Reaction sequence 66 (genes listed for only part of it):
1. Nitrate <=> Nitrite. Reaction R00798 (Celal_3545, Celal_3544), as in step 1 of reaction sequence 35.
- Alternative to step 1: Nitrate <=> Nitrite. Reaction R03071 (Celal_3545), as in step 1 of reaction sequence 35.
2. Nitrite <=> Nitric oxide. Reaction R00783 or R00785. No gene is listed for this step.
3. Nitric oxide <=> Nitrous oxide. 2 Nitric oxide + 2 Ferrocytochrome c + 2 H+ <=> Nitrous oxide + 2 Ferricytochrome c + H2O (R00294, EC 1.7.2.5). Catalysed by nitric oxide reductase subunit B: Celal_3930.
4. Nitrous oxide <=> Nitrogen. Nitrogen + 2 Ferricytochrome c + H2O <=> Nitrous oxide + 2 Ferrocytochrome c + 2 H+ (R02804, EC 1.7.2.4). Catalysed by nitrous-oxide reductase: Celal_3154.

Reaction sequence 67 (genes listed for only part of it):
1. D-Galactonate <=> 2-Dehydro-3-deoxy-D-galactonate. D-Galactonate <=> 2-Dehydro-3-deoxy-D-galactonate + H2O (R03033, EC 4.2.1.6). Catalysed by galactonate dehydratase: Celal_0423, Celal_2504.
2. 2-Dehydro-3-deoxy-D-galactonate <=> 2-Dehydro-3-deoxy-6-phospho-D-galactonate. ATP + 2-Dehydro-3-deoxy-D-galactonate <=> ADP + 2-Dehydro-3-deoxy-6-phospho-D-galactonate (R03387, EC 2.7.1.58). Catalysed by 2-dehydro-3-deoxygalactonokinase: Celal_0419.
3. 2-Dehydro-3-deoxy-6-phospho-D-galactonate <=> D-Glyceraldehyde 3-phosphate. Reaction R01064. No gene is listed for this step.
4. D-Glyceraldehyde 3-phosphate <=> 3-Phospho-D-glyceroyl phosphate. Reaction R01061 (Celal_0009, Celal_0241, Celal_2304, Celal_3106), as in step 6 of reaction sequence 6.
5. 3-Phospho-D-glyceroyl phosphate <=> 3-Phospho-D-glycerate. Reaction R01512 (Celal_1505), as in step 7 of reaction sequence 6.

Reaction sequence 68 (genes listed for only part of it):
1. D-Galacturonate <=> D-Tagaturonate. Reaction R01983. No gene is listed for this step.
2. D-Tagaturonate <=> D-Altronate. D-Altronate + NAD+ <=> D-Tagaturonate + NADH + H+ (R02555, EC 1.1.1.58). Catalysed by tagaturonate reductase: Celal_2508.
3. D-Altronate <=> 2-Dehydro-3-deoxy-D-gluconate. D-Altronate <=> 2-Dehydro-3-deoxy-D-gluconate + H2O (R01540, EC 4.2.1.7). Catalysed by altronate hydrolase: Celal_2507.
4. 2-Dehydro-3-deoxy-D-gluconate <=> 2-Dehydro-3-deoxy-6-phospho-D-gluconate. ATP + 2-Dehydro-3-deoxy-D-gluconate <=> ADP + 2-Dehydro-3-deoxy-6-phospho-D-gluconate (R01541, EC 2.7.1.45). Catalysed by 2-dehydro-3-deoxygluconokinase: Celal_4210, Celal_4276.
5. 2-Dehydro-3-deoxy-6-phospho-D-gluconate <=> Pyruvate + D-Glyceraldehyde 3-phosphate. 2-Dehydro-3-deoxy-6-phospho-D-gluconate <=> D-Glyceraldehyde 3-phosphate + Pyruvate (R05605, EC 4.1.2.14). Catalysed by 2-dehydro-3-deoxyphosphogluconate aldolase / (4S)-4-hydroxy-2-oxoglutarate aldolase: Celal_0420, Celal_3091.

Reaction sequence 69 (genes listed for only part of it):
1. GTP <=> (8S)-3',8-Cyclo-7,8-dihydroguanosine 5'-triphosphate. GTP + S-Adenosyl-L-methionine + Reduced acceptor <=> (8S)-3',8-Cyclo-7,8-dihydroguanosine 5'-triphosphate + 5'-Deoxyadenosine + L-Methionine + Acceptor (R09394, EC 4.1.99.22). Catalysed by GTP 3',8-cyclase: Celal_2742.
2. (8S)-3',8-Cyclo-7,8-dihydroguanosine 5'-triphosphate <=> Precursor Z. (8S)-3',8-Cyclo-7,8-dihydroguanosine 5'-triphosphate + H2O <=> Precursor Z + Diphosphate (R11372, EC 4.6.1.17). Catalysed by cyclic pyranopterin monophosphate synthase: Celal_2743.
3. Precursor Z <=> Molybdopterin. Precursor Z + 2 Thiocarboxy-[sulfur-carrier protein] <=> Molybdopterin + 2 Sulfur-carrier protein (R09395, EC 2.8.1.12). Catalysed by molybdopterin synthase catalytic subunit: Celal_3549.
4. Molybdopterin <=> Adenylated molybdopterin. Reaction R09726. No gene is listed for this step.
5. Adenylated molybdopterin <=> Molybdoenzyme molybdenum cofactor. Adenylated molybdopterin + Molybdate <=> Molybdoenzyme molybdenum cofactor + AMP + H2O (R09735, EC 2.10.1.1). Catalysed by molybdopterin molybdotransferase: Celal_2747, Celal_3547.

Reaction sequence 70:
1. Chorismate <=> Prephenate (R01715, EC 5.4.99.5). Catalysed by chorismate mutase: Celal_2184.
2. Prephenate <=> Phenylpyruvate. Prephenate <=> Phenylpyruvate + H2O + CO2 (R01373, EC 4.2.1.51). Catalysed by prephenate dehydratase: Celal_2181.
3. Phenylpyruvate <=> L-Phenylalanine. L-Phenylalanine + 2-Oxoglutarate <=> Phenylpyruvate + L-Glutamate (R00694, EC 2.6.1.1, 2.6.1.9). Catalysed by aspartate aminotransferase: Celal_2251, Celal_2311; histidinol-phosphate aminotransferase: Celal_4156.

Reaction sequence 71 (genes listed for only part of it):
1. L-Methionine <=> S-Adenosyl-L-methionine. Orthophosphate + Diphosphate + S-Adenosyl-L-methionine <=> ATP + L-Methionine + H2O (R00177, EC 2.5.1.6). Catalysed by S-adenosylmethionine synthetase: Celal_2160.
2. S-Adenosyl-L-methionine <=> S-Adenosyl-L-homocysteine. Reaction R04858. No gene is listed for this step.
3. S-Adenosyl-L-homocysteine <=> L-Homocysteine. S-Adenosyl-L-homocysteine + H2O <=> Adenosine + L-Homocysteine (R00192, EC 3.13.2.1). Catalysed by adenosylhomocysteinase: Celal_1078.
4. L-Serine + L-Homocysteine <=> L-Cystathionine. Reaction R01290 (Celal_3438), as in step 1 of reaction sequence 39.

Reaction sequence 72 (genes listed for only part of it):
1. Tetrahydrofolate <=> 5,10-Methylenetetrahydrofolate. 5,10-Methylenetetrahydrofolate + Glycine + H2O <=> Tetrahydrofolate + L-Serine (R00945, EC 2.1.2.1). Catalysed by glycine hydroxymethyltransferase: Celal_3676.
2. 5,10-Methylenetetrahydrofolate <=> 5,10-Methenyltetrahydrofolate. 5,10-Methylenetetrahydrofolate + NADP+ <=> 5,10-Methenyltetrahydrofolate + NADPH (R01220, EC 1.5.1.5). Catalysed by methylenetetrahydrofolate dehydrogenase (NADP+) / methenyltetrahydrofolate cyclohydrolase: 5 (Celal_0581).
3. 5,10-Methenyltetrahydrofolate <=> 10-Formyltetrahydrofolate. 5,10-Methenyltetrahydrofolate + H2O <=> 10-Formyltetrahydrofolate + H+ (R01655, EC 3.5.4.9). Catalysed by methylenetetrahydrofolate dehydrogenase (NADP+) / methenyltetrahydrofolate cyclohydrolase: 5.
4. 10-Formyltetrahydrofolate <=> Tetrahydrofolate. Reaction R00943. No gene is listed for this step.

Reaction sequence 73 (genes listed for only part of it):
1. GMP <=> Guanosine. GMP + H2O <=> Guanosine + Orthophosphate (R01227, EC 3.1.3.5). Catalysed by 5'-nucleotidase: Celal_4271; 5'/3'-nucleotidase: Celal_0912.
2. Guanosine <=> Guanine. Guanosine + Orthophosphate <=> Guanine + alpha-D-Ribose 1-phosphate (R02147, EC 2.4.2.1). Catalysed by purine-nucleoside phosphorylase: Celal_0939; purine/pyrimidine-nucleoside phosphorylase: Celal_3795.
3. Guanine <=> Xanthine. Guanine + H2O <=> Xanthine + Ammonia (R01676, EC 3.5.4.3). Catalysed by guanine deaminase: Celal_3854.
4. Xanthine <=> Urate. Reaction R02103 or R02107. No gene is listed for this step.

Reaction sequence 74 (genes listed for only part of it):
1. 5-(2-Hydroxyethyl)-4-methylthiazole <=> 4-Methyl-5-(2-phosphooxyethyl)thiazole. Reaction R04448. No gene is listed for this step.
2. New starting compound: 4-Amino-5-hydroxymethyl-2-methylpyrimidine <=> 4-Amino-2-methyl-5-(phosphooxymethyl)pyrimidine. ATP + 4-Amino-5-hydroxymethyl-2-methylpyrimidine <=> ADP + 4-Amino-2-methyl-5-(phosphooxymethyl)pyrimidine (R03471, EC 2.7.1.49). Catalysed by hydroxymethylpyrimidine/phosphomethylpyrimidine kinase: Celal_1217.
3. 4-Amino-2-methyl-5-(phosphooxymethyl)pyrimidine <=> 4-Amino-5-hydroxymethyl-2-methylpyrimidine diphosphate. Reaction R04509 (Celal_1217), as in step 7 of reaction sequence 54.
4. 4-Amino-5-hydroxymethyl-2-methylpyrimidine diphosphate + 4-Methyl-5-(2-phosphooxyethyl)thiazole <=> Thiamin monophosphate. 4-Amino-5-hydroxymethyl-2-methylpyrimidine diphosphate + 4-Methyl-5-(2-phosphooxyethyl)thiazole <=> Diphosphate + Thiamin monophosphate (R03223, EC 2.5.1.3). Catalysed by thiamine-phosphate pyrophosphorylase: Celal_2676, Celal_2677.

Reaction sequence 75 (genes listed for only part of it):
1. 3-Phospho-D-glycerate <=> 3-Phosphonooxypyruvate. 3-Phospho-D-glycerate + NAD+ <=> 3-Phosphonooxypyruvate + NADH + H+ (R01513, EC 1.1.1.95). Catalysed by D-3-phosphoglycerate dehydrogenase / 2-oxoglutarate reductase: Celal_0040, Celal_1890, Celal_4203.
2. 3-Phosphonooxypyruvate <=> O-Phospho-L-serine. O-Phospho-L-serine + 2-Oxoglutarate <=> 3-Phosphonooxypyruvate + L-Glutamate (R04173, EC 2.6.1.52). Catalysed by phosphoserine aminotransferase: Celal_4202.
3. O-Phospho-L-serine <=> L-Serine. Reaction R00582. No gene is listed for this step.

Reaction sequence 76 (genes listed for only part of it):
1. L-Arginine <=> Agmatine. L-Arginine <=> Agmatine + CO2 (R00566, EC 4.1.1.19). Catalysed by arginine decarboxylase: Celal_1832.
2. Agmatine <=> Putrescine. Agmatine + H2O <=> Putrescine + Urea (R01157, EC 3.5.3.11). Catalysed by agmatinase: Celal_1833.
3. New starting compound: S-Adenosyl-L-methionine <=> S-Adenosylmethioninamine. Reaction R00178. No gene is listed for this step.
4. S-Adenosylmethioninamine + Putrescine <=> Spermidine. Reaction R01920. No gene is listed for this step.

Reaction sequence 77 (genes listed for only part of it):
1. Triacylglycerol <=> 1,2-Diacyl-sn-glycerol. Triacylglycerol + H2O <=> 1,2-Diacyl-sn-glycerol + Fatty acid (R02250, EC 3.1.1.3). Catalysed by triacylglycerol lipase: Celal_0714.
2. 1,2-Diacyl-sn-glycerol <=> 1-Acylglycerol. 1,2-Diacyl-sn-glycerol + H2O <=> 1-Acylglycerol + Fatty acid (R02687, EC 3.1.1.3). Catalysed by triacylglycerol lipase: Celal_0714.
3. 1-Acylglycerol <=> Glycerol. Reaction R01351. No gene is listed for this step.

Reaction sequence 78 (genes listed for only part of it):
1. Propanoyl-CoA <=> (S)-Methylmalonyl-CoA. Reaction R01859. No gene is listed for this step.
2. (S)-Methylmalonyl-CoA <=> (R)-Methylmalonyl-CoA. (R)-Methylmalonyl-CoA <=> (S)-Methylmalonyl-CoA (R02765, EC 5.1.99.1). Catalysed by methylmalonyl-CoA/ethylmalonyl-CoA epimerase: Celal_1395.
3. (R)-Methylmalonyl-CoA <=> Succinyl-CoA (R00833, EC 5.4.99.2). Catalysed by methylmalonyl-CoA mutase: Celal_2778, Celal_2779.

Reaction sequence 79 (genes listed for only part of it):
1. Lycopene <=> delta-Carotene. Reaction R06963. No gene is listed for this step.
2. delta-Carotene <=> alpha-Carotene (R06962, EC 5.5.1.19). Catalysed by lycopene beta-cyclase: Celal_1771.
3. alpha-Carotene <=> Zeinoxanthin. alpha-Carotene + 2 Reduced ferredoxin + H+ + Oxygen <=> Zeinoxanthin + 2 Oxidized ferredoxin + H2O (R07530, EC 1.14.15.24). Catalysed by beta-carotene 3-hydroxylase: Celal_2445.
4. Zeinoxanthin <=> Lutein. Reaction R07531. No gene is listed for this step.

Further reactions:
- 3-Oxopropanoate <=> 3-Hydroxypropanoate. 3-Hydroxypropanoate + NADP+ <=> 3-Oxopropanoate + NADPH + H+ (R09289, EC 1.1.1.-). Catalysed by 3-hydroxy acid dehydrogenase / malonic semialdehyde reductase: Celal_1238.
- OPC8-CoA <=> trans-2-Enoyl-OPC8-CoA. OPC8-CoA + FAD <=> trans-2-Enoyl-OPC8-CoA + FADH2 (R07888, EC 1.3.3.6). Catalysed by acyl-CoA oxidase: Celal_2067.
- 3-Oxo-OPC8-CoA <=> OPC6-CoA. OPC6-CoA + Acetyl-CoA <=> CoA + 3-Oxo-OPC8-CoA (R07891, EC 2.3.1.16). Catalysed by acetyl-CoA acyltransferase: Celal_0105.
- OPC6-CoA <=> trans-2-Enoyl-OPC6-CoA. OPC6-CoA + FAD <=> trans-2-Enoyl-OPC6-CoA + FADH2 (R07892, EC 1.3.3.6). Catalysed by acyl-CoA oxidase: Celal_2067.
- 3-Oxo-OPC6-CoA <=> OPC4-CoA. OPC4-CoA + Acetyl-CoA <=> CoA + 3-Oxo-OPC6-CoA (R07895, EC 2.3.1.16). Catalysed by acetyl-CoA acyltransferase: Celal_0105.
- OPC4-CoA <=> trans-2-Enoyl-OPC4-CoA. OPC4-CoA + FAD <=> trans-2-Enoyl-OPC4-CoA + FADH2 (R07896, EC 1.3.3.6). Catalysed by acyl-CoA oxidase: Celal_2067.
- 3-Oxo-OPC4-CoA <=> (+)-7-Isojasmonic acid CoA. (+)-7-Isojasmonic acid CoA + Acetyl-CoA <=> CoA + 3-Oxo-OPC4-CoA (R07899, EC 2.3.1.16). Catalysed by acetyl-CoA acyltransferase: Celal_0105.
- (2S)-Ethylmalonyl-CoA <=> (2R)-Ethylmalonyl-CoA (R09979, EC 5.1.99.1). Catalysed by methylmalonyl-CoA/ethylmalonyl-CoA epimerase: Celal_1395.
- 2-Oxoglutarate <=> L-Glutamate. L-Glutamate + NADP+ + H2O <=> 2-Oxoglutarate + Ammonia + NADPH + H+ (R00248, EC 1.4.1.13, 1.4.1.3, 1.4.1.4). Catalysed by glutamate dehydrogenase (NAD(P)+): Celal_0994; glutamate dehydrogenase (NADP+): Celal_1207; glutamate synthase (NADPH) large chain: Celal_0768; glutamate synthase (NADPH) small chain: Celal_0769.
- D-Erythrose 4-phosphate + Glycerone phosphate <=> Sedoheptulose 1,7-bisphosphate. Sedoheptulose 1,7-bisphosphate <=> Glycerone phosphate + D-Erythrose 4-phosphate (R01829, EC 4.1.2.13). Catalysed by fructose-bisphosphate aldolase, class II: Celal_2244; fructose-bisphosphate aldolase, class I: Celal_2960.
- 5-Methylthio-D-ribose <=> S-Methyl-5-thio-D-ribose 1-phosphate. ATP + 5-Methylthio-D-ribose <=> ADP + S-Methyl-5-thio-D-ribose 1-phosphate (R04143, EC 2.7.1.100). Catalysed by 5-methylthioribose kinase: Celal_1559.
- 5-Oxopentanoate <=> Glutarate. 5-Oxopentanoate + NAD+ + H2O <=> Glutarate + NADH + H+ (R02401, EC 1.2.1.20). Catalysed by succinate-semialdehyde dehydrogenase / glutarate-semialdehyde dehydrogenase: Celal_0418, Celal_2944, Celal_3975, Celal_3978.
- Glutaryl-CoA <=> Crotonoyl-CoA. Glutaryl-CoA + Electron-transferring flavoprotein <=> Crotonoyl-CoA + Reduced electron-transferring flavoprotein + CO2 (R02488, EC 1.3.8.6). Catalysed by glutaryl-CoA dehydrogenase: Celal_1911.
- L-2-Aminoadipate 6-semialdehyde <=> L-2-Aminoadipate (R13037). Catalysed by L-aminoadipate-semialdehyde dehydrogenase: Celal_1230.
- D-Glycerate <=> 2-Phospho-D-glycerate. D-Glycerate + ATP <=> 2-Phospho-D-glycerate + ADP (R08572, EC 2.7.1.165). Catalysed by glycerate 2-kinase: Celal_3853.
- Uridine <=> alpha-D-Ribose 1-phosphate. Uridine + Orthophosphate <=> Uracil + alpha-D-Ribose 1-phosphate (R01876, EC 2.4.2.2, 2.4.2.3). Catalysed by uridine phosphorylase: Celal_3831; purine/pyrimidine-nucleoside phosphorylase: Celal_3795.
- 2-Methoxy-6-all-trans-polyprenyl-1,4-benzoquinol <=> 5-Methoxy-2-methyl-3-(all-trans-polyprenyl)benzene-1,4-diol. S-Adenosyl-L-methionine + 2-Methoxy-6-all-trans-polyprenyl-1,4-benzoquinol <=> S-Adenosyl-L-homocysteine + 5-Methoxy-2-methyl-3-(all-trans-polyprenyl)benzene-1,4-diol (R09737, EC 2.1.1.201). Catalysed by demethylmenaquinone methyltransferase / 2-methoxy-6-polyprenyl-1,4-benzoquinol methylase: Celal_2248.
- beta-D-Glucuronoside <=> D-Glucuronate. H2O + beta-D-Glucuronoside <=> D-Glucuronate + Alcohol (R01478, EC 3.2.1.31). Catalysed by beta-glucuronidase: Celal_3583.
- D-Xylulose <=> D-Xylulose 5-phosphate. ATP + D-Xylulose <=> ADP + D-Xylulose 5-phosphate (R01639, EC 2.7.1.17). Catalysed by xylulokinase: Celal_2450.
- Cob(II)yrinate a,c diamide <=> Adenosyl cobyrinate a,c diamide. 2 ATP + 2 Cob(II)yrinate a,c diamide + [Reduced NADPH---hemoprotein reductase] <=> 2 Triphosphate + 2 Adenosyl cobyrinate a,c diamide + [Oxidized NADPH---hemoprotein reductase] (R12184, EC 2.5.1.17). Catalysed by cob(I)alamin adenosyltransferase: Celal_2664.
- trans-Cinnamate <=> cis-3-(3-Carboxyethenyl)-3,5-cyclohexadiene-1,2-diol. trans-Cinnamate + Oxygen + NADH + H+ <=> cis-3-(3-Carboxyethenyl)-3,5-cyclohexadiene-1,2-diol + NAD+ (R06783, EC 1.14.12.19). Catalysed by 3-phenylpropionate/trans-cinnamate dioxygenase ferredoxin reductase component: Celal_3018.
- 2-Hydroxy-6-ketononatrienedioate <=> 2-Hydroxy-2,4-pentadienoate. 2-Hydroxy-6-ketononatrienedioate + H2O <=> 2-Hydroxy-2,4-pentadienoate + Fumarate (R06789, EC 3.7.1.14). Catalysed by 2-hydroxy-6-oxonona-2,4-dienedioate hydrolase: Celal_2206.
- (GlcA)2 (GlcNAc)1 (S)1 <=> (GlcA)1 (GlcNAc)1 (S)1. G13040 + H2O <=> G09660 + D-Glucuronate (R07818, EC 3.2.1.31). Catalysed by beta-glucuronidase: Celal_3583.
- Phenylacetyl-CoA <=> 2-(1,2-Epoxy-1,2-dihydrophenyl)acetyl-CoA. Phenylacetyl-CoA + Oxygen + NADPH + H+ <=> 2-(1,2-Epoxy-1,2-dihydrophenyl)acetyl-CoA + H2O + NADP+ (R09838, EC 1.14.13.149). Catalysed by ring-1,2-phenylacetyl-CoA epoxidase subunit PaaE: Celal_1557.
- (3S)-3-Hydroxyadipyl-CoA <=> 3-Oxoadipyl-CoA. (3S)-3-Hydroxyadipyl-CoA + NAD+ <=> 3-Oxoadipyl-CoA + NADH + H+ (R06941, EC 1.1.1.157). Catalysed by 3-hydroxybutyryl-CoA dehydrogenase: Celal_4249.
- 3-Oxoadipyl-CoA <=> Succinyl-CoA. Succinyl-CoA + Acetyl-CoA <=> CoA + 3-Oxoadipyl-CoA (R00829, EC 2.3.1.16). Catalysed by acetyl-CoA acyltransferase: Celal_0105.
- Coproporphyrin III <=> Fe-coproporphyrin III. Fe-coproporphyrin III + 2 H+ <=> Coproporphyrin III + Fe2+ (R11329, EC 4.99.1.9). Catalysed by protoporphyrin/coproporphyrin ferrochelatase: Celal_1656.
- Glycine <=> Iminoglycine. Glycine + Oxygen <=> Iminoglycine + Hydrogen peroxide (R07463, EC 1.4.3.19). Catalysed by glycine oxidase: Celal_0880.
- (Z)-But-2-ene-1,2,3-tricarboxylate <=> (2S,3R)-3-Hydroxybutane-1,2,3-tricarboxylate. (2S,3R)-3-Hydroxybutane-1,2,3-tricarboxylate <=> (Z)-But-2-ene-1,2,3-tricarboxylate + H2O (R04425, EC 4.2.1.99). Catalysed by aconitate hydratase 2 / 2-methylisocitrate dehydratase: Celal_2440; aconitate hydratase A / 2-methylisocitrate dehydratase: Celal_2442.
- L-Leucine <=> 4-Methyl-2-oxopentanoate. L-Leucine + 2-Oxoglutarate <=> 4-Methyl-2-oxopentanoate + L-Glutamate (R01090, EC 2.6.1.42). Catalysed by branched-chain amino acid aminotransferase: Celal_0376, Celal_3333.
- 4-Methyl-2-oxopentanoate + Thiamin diphosphate <=> 3-Methyl-1-hydroxybutyl-ThPP + CO2 (R07601, EC 1.2.4.4). Catalysed by 2-oxoisovalerate dehydrogenase E1 component: Celal_3836.
- 3-Methyl-1-hydroxybutyl-ThPP + Enzyme N6-(lipoyl)lysine <=> [Dihydrolipoyllysine-residue (2-methylpropanoyl)transferase] S-(3-methylbutanoyl)dihydrolipoyllysine + Thiamin diphosphate (R07602, EC 1.2.4.4). Catalysed by 2-oxoisovalerate dehydrogenase E1 component: Celal_3836.
- 3-Methylcrotonyl-CoA <=> 3-Methylglutaconyl-CoA. ATP + 3-Methylcrotonyl-CoA + HCO3- <=> ADP + Orthophosphate + 3-Methylglutaconyl-CoA (R04138, EC 6.4.1.4). Catalysed by 3-methylcrotonyl-CoA carboxylase beta subunit: Celal_3415.
- (S)-3-Hydroxy-3-methylglutaryl-CoA <=> Acetoacetate. (S)-3-Hydroxy-3-methylglutaryl-CoA <=> Acetyl-CoA + Acetoacetate (R01360, EC 4.1.3.4). Catalysed by hydroxymethylglutaryl-CoA lyase: Celal_0342.

This pathway is Metabolic pathways - Cellulophaga algicola.
KEGG pathway cao01100
